Cardiolipin Biosynthesis CL(18:1(9Z)/18:2(9Z,12Z)/22:5(7Z,10Z,13Z,16Z,19Z)/18:1(11Z)) (SMP0029121, PW029998)

Organism: Homo sapiens
Category: Metabolic

Description
Cardiolipin (CL) is an important component of the inner mitochondrial membrane where it constitutes about 20% of the total lipid composition. It is essential for the optimal function of numerous enzymes that are involved in mitochondrial energy metabolism. (Wikipedia) Cardiolipin biosynthesis occurs mainly in the mitochondria, but there also exists an alternative synthesis route for CDP-diacylglycerol that takes place in the endoplasmic reticulum. This second route may supplement this pathway. All membrane-localized enzymes are coloured dark green in the image. First, dihydroxyacetone phosphate (or glycerone phosphate) from glycolysis is used by the cytosolic enzyme glycerol-3-phosphate dehydrogenase [NAD(+)] to synthesize sn-glycerol 3-phosphate. Second, the mitochondrial outer membrane enzyme glycerol-3-phosphate acyltransferase esterifies an acyl-group to the sn-1 position of sn-glycerol 3-phosphate to form 1-acyl-sn-glycerol 3-phosphate (lysophosphatidic acid or LPA). Third, the enzyme 1-acyl-sn-glycerol-3-phosphate acyltransferase converts LPA into phosphatidic acid (PA or 1,2-diacyl-sn-glycerol 3-phosphate) by esterifying an acyl-group to the sn-2 position of the glycerol backbone. PA is then transferred to the inner mitochondrial membrane to continue cardiolipin synthesis. Fourth, magnesium-dependent phosphatidate cytidylyltransferase catalyzes the conversion of PA into CDP-diacylglycerol. Fifth, CDP-diacylglycerol--glycerol-3-phosphate 3-phosphatidyltransferase synthesizes phosphatidylglycerophosphate (PGP). Sixth, phosphatidylglycerophosphatase and protein-tyrosine phosphatase dephosphorylates PGP to form phosphatidylglycerol (PG). Last, cardiolipin synthase catalyzes the synthesis of cardiolipin by transferring a phosphatidyl group from a second CDP-diacylglycerol to PG. It requires a divalent metal cation cofactor.

Proteins
Phosphatidate cytidylyltransferase 2 (CDS2, O95674); Cardiolipin synthase (CRLS1, Q9UJA2); CDP-diacylglycerol--glycerol-3-phosphate 3-phosphatidyltransferase, mitochondrial (PGS1, Q32NB8); Glycerol-3-phosphate acyltransferase 1, mitochondrial (GPAM, Q9HCL2); Glycerol-3-phosphate dehydrogenase [NAD(+)], cytoplasmic (GPD1, P21695); Phosphatidylglycerophosphatase and protein-tyrosine phosphatase 1 (PTPMT1, Q8WUK0); 1-acyl-sn-glycerol-3-phosphate acyltransferase epsilon (AGPAT5, Q9NUQ2)

Metabolites
CDP-DG(18:1(9Z)/18:2(9Z,12Z)); CDP-DG(22:5(7Z,10Z,13Z,16Z,19Z)/18:1(11Z)); CL(18:1(9Z)/18:2(9Z,12Z)/22:5(7Z,10Z,13Z,16Z,19Z)/18:1(11Z)); Coenzyme A; Cytidine monophosphate; Cytidine triphosphate; Dihydroxyacetone phosphate; Glycerol 3-phosphate; Hydrogen Ion; LPA(18:1(9Z)/0:0); Linoleoyl-CoA; NAD; NADH; Oleoyl-CoA; PA(18:1(9Z)/18:2(9Z,12Z)); PG(18:1(9Z)/18:2(9Z,12Z)); PGP(18:1(9Z)/18:2(9Z,12Z)); Phosphate; Pyrophosphate; Water

Reactions
1. NADH + Dihydroxyacetone phosphate + Hydrogen Ion => NAD + Glycerol 3-phosphate; catalyst: Glycerol-3-phosphate dehydrogenase [NAD(+)], cytoplasmic (GPD1)
2. Oleoyl-CoA + Glycerol 3-phosphate => Coenzyme A + LPA(18:1(9Z)/0:0); catalyst: Glycerol-3-phosphate acyltransferase 1, mitochondrial (GPAM)
3. Linoleoyl-CoA + LPA(18:1(9Z)/0:0) => Coenzyme A + PA(18:1(9Z)/18:2(9Z,12Z)); catalyst: 1-acyl-sn-glycerol-3-phosphate acyltransferase epsilon (AGPAT5)
4. Cytidine triphosphate + PA(18:1(9Z)/18:2(9Z,12Z)) => CDP-DG(18:1(9Z)/18:2(9Z,12Z)) + Pyrophosphate; catalyst: Phosphatidate cytidylyltransferase 2 (CDS2); EC 2.7.7.41
5. CDP-DG(18:1(9Z)/18:2(9Z,12Z)) + Glycerol 3-phosphate => Cytidine monophosphate + PGP(18:1(9Z)/18:2(9Z,12Z)); catalyst: CDP-diacylglycerol--glycerol-3-phosphate 3-phosphatidyltransferase, mitochondrial (PGS1); EC 2.7.8.5
6. Water + PGP(18:1(9Z)/18:2(9Z,12Z)) => PG(18:1(9Z)/18:2(9Z,12Z)) + Phosphate; catalyst: Phosphatidylglycerophosphatase and protein-tyrosine phosphatase 1 (PTPMT1)
7. CDP-DG(22:5(7Z,10Z,13Z,16Z,19Z)/18:1(11Z)) + PG(18:1(9Z)/18:2(9Z,12Z)) => Cytidine monophosphate + CL(18:1(9Z)/18:2(9Z,12Z)/22:5(7Z,10Z,13Z,16Z,19Z)/18:1(11Z)); catalyst: Cardiolipin synthase (CRLS1)

Linked pathways
Glycolysis via Dihydroxyacetone phosphate

References
PMID 16678169, PMID 21173190, PMID 22409430, PMID 18238778, PMID 16460752, PMID 24549054, PMID 7772607, PMID 14702039, PMID 17974005